Carbon metabolism - Brevundimonas sp. M20
KEGG pathway breu01200
Organism: Brevundimonas sp. M20 (Prokaryotes > Bacteria > Alphaproteobacteria > Brevundimonas)
Derived from the reference map by orthology, which does not show that the pathway is active here.
Only part of this genome's gene assignments is listed here.
Class: Pathway map

[Methylcitrate cycle (module M00982, complete in this genome)]
Step 1: Oxaloacetate + Propanoyl-CoA <=> 2-Methylcitrate. 2-Methylcitrate + CoA <=> Propanoyl-CoA + Oxaloacetate + H2O (R00931, EC 2.3.3.5). Catalysed by 2-methylcitrate synthase: prpC (FKQ52_14010).
Step 2: 2-Methylcitrate => 2-Methyl-trans-aconitate. 2-Methylcitrate <=> 2-Methyl-trans-aconitate + H2O (R11263, EC 4.2.1.117). Catalysed by 2-methylcitrate dehydratase (2-methyl-trans-aconitate forming): acnD (FKQ52_14005).
Step 3: 2-Methyl-trans-aconitate <=> (Z)-But-2-ene-1,2,3-tricarboxylate (R11264, EC 5.3.3.-). Catalysed by 2-methylaconitate isomerase: prpF (FKQ52_14000).
Step 4: (Z)-But-2-ene-1,2,3-tricarboxylate <=> (2S,3R)-3-Hydroxybutane-1,2,3-tricarboxylate. (2S,3R)-3-Hydroxybutane-1,2,3-tricarboxylate <=> (Z)-But-2-ene-1,2,3-tricarboxylate + H2O (R04425, EC 4.2.1.99). Catalysed by aconitate hydratase 2 / 2-methylisocitrate dehydratase: acnB (FKQ52_16230); aconitate hydratase A / 2-methylisocitrate dehydratase: acnA (FKQ52_16220).
Step 5: (2S,3R)-3-Hydroxybutane-1,2,3-tricarboxylate <=> Succinate. (2S,3R)-3-Hydroxybutane-1,2,3-tricarboxylate <=> Pyruvate + Succinate (R00409, EC 4.1.3.30). Catalysed by isocitrate/methylisocitrate lyase: aceA (FKQ52_10815); methylisocitrate lyase: prpB (FKQ52_14020).
Step 6: Succinate <=> Fumarate. Quinone + Succinate <=> Hydroquinone + Fumarate (R02164, EC 1.3.5.1). Catalysed by succinate dehydrogenase cytochrome b subunit: sdhC (FKQ52_01060); succinate dehydrogenase membrane anchor subunit: sdhD (FKQ52_01055).
Step 7: Fumarate <=> (S)-Malate. (S)-Malate <=> Fumarate + H2O (R01082, EC 4.2.1.2). Catalysed by fumarate hydratase, class II: fumC (FKQ52_10220).
Step 8: (S)-Malate <=> Oxaloacetate. (S)-Malate + NAD+ <=> Oxaloacetate + NADH + H+ (R00342, EC 1.1.1.37). Catalysed by malate dehydrogenase: mdh (FKQ52_00955).

[Pentose phosphate pathway, non-oxidative phase, fructose-6P => ribose-5P (module M00007, complete in this genome)]
Step 1: D-Fructose 6-phosphate + D-Glyceraldehyde 3-phosphate <=> D-Erythrose 4-phosphate + D-Xylulose 5-phosphate (R01067, EC 2.2.1.1). Catalysed by transketolase: tkt (FKQ52_04115).
Step 2: D-Erythrose 4-phosphate + D-Fructose 6-phosphate <=> Sedoheptulose 7-phosphate + D-Glyceraldehyde 3-phosphate. Sedoheptulose 7-phosphate + D-Glyceraldehyde 3-phosphate <=> D-Erythrose 4-phosphate + D-Fructose 6-phosphate (R08575, EC 2.2.1.2). Catalysed by transaldolase: fsa (FKQ52_15755).
Step 3: Sedoheptulose 7-phosphate + D-Glyceraldehyde 3-phosphate <=> D-Ribose 5-phosphate + D-Xylulose 5-phosphate (R01641, EC 2.2.1.1). Catalysed by transketolase: tkt.
Step 4: D-Xylulose 5-phosphate <=> D-Ribulose 5-phosphate. Reaction R01529.
Step 5: D-Ribulose 5-phosphate <=> D-Ribose 5-phosphate. D-Ribose 5-phosphate <=> D-Ribulose 5-phosphate (R01056, EC 5.3.1.6). Catalysed by ribose 5-phosphate isomerase A: rpiA (FKQ52_08270).

[Glyoxylate cycle (module M00012, complete in this genome)]
Step 1: Acetyl-CoA + Oxaloacetate <=> Citrate. Citrate + CoA <=> Acetyl-CoA + H2O + Oxaloacetate (R00351, EC 2.3.3.1, 2.3.3.5). Catalysed by citrate synthase: FKQ52_14275; 2-methylcitrate synthase: prpC.
Step 2: Citrate => cis-Aconitate. Citrate <=> cis-Aconitate + H2O (R01325, EC 4.2.1.3). Catalysed by aconitate hydratase 2 / 2-methylisocitrate dehydratase: acnB; aconitate hydratase A / 2-methylisocitrate dehydratase: acnA.
Step 3: cis-Aconitate => Isocitrate. Isocitrate <=> cis-Aconitate + H2O (R01900, EC 4.2.1.3). Catalysed by aconitate hydratase 2 / 2-methylisocitrate dehydratase: acnB; aconitate hydratase A / 2-methylisocitrate dehydratase: acnA.
Step 4: Isocitrate => Glyoxylate. Isocitrate <=> Succinate + Glyoxylate (R00479, EC 4.1.3.1). Catalysed by isocitrate/methylisocitrate lyase: aceA.
Step 5: Acetyl-CoA + Glyoxylate => (S)-Malate. Reaction R00472 or R00473 then R10612.
Step 6: (S)-Malate <=> Oxaloacetate. Reaction R00342 (mdh), as in step 8 of module M00982.

[Entner-Doudoroff pathway, glucose-6P => glyceraldehyde-3P + pyruvate (module M00008, complete in this genome)]
Step 1: beta-D-Glucose 6-phosphate => D-Glucono-1,5-lactone 6-phosphate. beta-D-Glucose 6-phosphate + NADP+ <=> D-Glucono-1,5-lactone 6-phosphate + NADPH + H+ (R02736, EC 1.1.1.363, 1.1.1.49). Catalysed by glucose-6-phosphate 1-dehydrogenase: zwf (FKQ52_02695).
Step 2: D-Glucono-1,5-lactone 6-phosphate => 6-Phospho-D-gluconate. D-Glucono-1,5-lactone 6-phosphate + H2O <=> 6-Phospho-D-gluconate (R02035, EC 3.1.1.31). Catalysed by 6-phosphogluconolactonase: pgl (FKQ52_02690).
Step 3: 6-Phospho-D-gluconate => 2-Dehydro-3-deoxy-6-phospho-D-gluconate. Reaction R02036.
Step 4: 2-Dehydro-3-deoxy-6-phospho-D-gluconate <=> D-Glyceraldehyde 3-phosphate + Pyruvate. Reaction R05605.

[Citrate cycle (TCA cycle, Krebs cycle) (module M00009, partly present)]
Step 1: Acetyl-CoA + Oxaloacetate <=> Citrate. Reaction R00351 (FKQ52_14275, prpC), as in step 1 of module M00012.
Step 2: Citrate => Isocitrate. Reaction R01325 (acnB, acnA), as in step 2 of module M00012. Then: Reaction R01900 (acnB, acnA), as in step 3 of module M00012. Alternatively: Citrate <=> Isocitrate (R01324, EC 4.2.1.3). Catalysed by aconitate hydratase 2 / 2-methylisocitrate dehydratase: acnB; aconitate hydratase A / 2-methylisocitrate dehydratase: acnA.
Step 3: Isocitrate => 2-Oxoglutarate. Reaction R01899 then R00268 or R00267 or R00709.
Step 4: 2-Oxoglutarate + Enzyme N6-(lipoyl)lysine => [Dihydrolipoyllysine-residue succinyltransferase] S-succinyldihydrolipoyllysine. Reaction R00621 then R03316 or R01700.
Step 5: [Dihydrolipoyllysine-residue succinyltransferase] S-succinyldihydrolipoyllysine => Succinyl-CoA + Enzyme N6-(dihydrolipoyl)lysine. Succinyl-CoA + Enzyme N6-(dihydrolipoyl)lysine <=> CoA + [Dihydrolipoyllysine-residue succinyltransferase] S-succinyldihydrolipoyllysine (R02570, EC 2.3.1.61). Catalysed by 2-oxoglutarate dehydrogenase E2 component (dihydrolipoamide succinyltransferase): odhB (FKQ52_01715).
Step 6: Enzyme N6-(dihydrolipoyl)lysine => Enzyme N6-(lipoyl)lysine. Enzyme N6-(dihydrolipoyl)lysine + NAD+ <=> Enzyme N6-(lipoyl)lysine + NADH + H+ (R07618, EC 1.8.1.4). Catalysed by dihydrolipoyl dehydrogenase: lpdA (FKQ52_02425), lpdA (FKQ52_07510), lpdA (FKQ52_15775).
Step 7: Succinyl-CoA <=> Succinate. ATP + Succinate + CoA <=> ADP + Orthophosphate + Succinyl-CoA (R00405, EC 6.2.1.5). Catalysed by succinyl-CoA synthetase alpha subunit: sucD (FKQ52_01705); succinyl-CoA synthetase beta subunit: sucC (FKQ52_01700).
Step 8: Succinate <=> Fumarate. Reaction R02164 (sdhC, sdhD), as in step 6 of module M00982.
Step 9: Fumarate <=> (S)-Malate. Reaction R01082 (fumC), as in step 7 of module M00982.
Step 10: (S)-Malate <=> Oxaloacetate. Reaction R00342 (mdh), as in step 8 of module M00982.

[Glycine cleavage system (module M00621, partly present)]
Step 1: Glycine + Lipoylprotein => [Protein]-S8-aminomethyldihydrolipoyllysine + CO2. Reaction R03425.
Step 2: [Protein]-S8-aminomethyldihydrolipoyllysine + Tetrahydrofolate <=> Dihydrolipoylprotein + 5,10-Methylenetetrahydrofolate + Ammonia (R04125, EC 2.1.2.10). Catalysed by glycine cleavage system T protein (aminomethyltransferase): gcvT (FKQ52_12545).
Step 3: Dihydrolipoylprotein => Lipoylprotein. Dihydrolipoylprotein + NAD+ <=> Lipoylprotein + NADH + H+ (R03815, EC 1.8.1.4). Catalysed by dihydrolipoyl dehydrogenase: lpdA.
Step 4: From the substrate of step 2: Glycine + Tetrahydrofolate => Ammonia + 5,10-Methylenetetrahydrofolate. Glycine + Tetrahydrofolate + NAD+ <=> 5,10-Methylenetetrahydrofolate + Ammonia + CO2 + NADH + H+ (R01221, EC 1.4.1.27). Catalysed by dihydrolipoyl dehydrogenase: lpdA; glycine cleavage system T protein (aminomethyltransferase): gcvT; glycine cleavage system H protein: gcvH (FKQ52_12550).

[Further reactions]
  Acetyl-CoA => Malonyl-CoA. ATP + Acetyl-CoA + HCO3- <=> ADP + Orthophosphate + Malonyl-CoA (R00742, EC 6.4.1.2). Catalysed by acetyl-CoA carboxylase, biotin carboxylase subunit: accC (FKQ52_08075); acetyl-CoA carboxylase biotin carboxyl carrier protein: accB (FKQ52_08070).
  Acetoacetyl-CoA <=> Acetyl-CoA. 2 Acetyl-CoA <=> CoA + Acetoacetyl-CoA (R00238, EC 2.3.1.9). Catalysed by acetyl-CoA C-acetyltransferase: FKQ52_02230, FKQ52_02505, FKQ52_12025, FKQ52_14465.
  3-Phospho-D-glyceroyl phosphate <=> D-Glyceraldehyde 3-phosphate. D-Glyceraldehyde 3-phosphate + Orthophosphate + NAD+ <=> 3-Phospho-D-glyceroyl phosphate + NADH + H+ (R01061, EC 1.2.1.12). Catalysed by glyceraldehyde 3-phosphate dehydrogenase (phosphorylating): gap (FKQ52_04070).
  D-Fructose 1,6-bisphosphate => D-Fructose 6-phosphate. D-Fructose 1,6-bisphosphate + H2O <=> D-Fructose 6-phosphate + Orthophosphate (R00762, EC 3.1.3.11). Catalysed by fructose-1,6-bisphosphatase II / sedoheptulose-1,7-bisphosphatase: glpX (FKQ52_09180).
  Sedoheptulose 1,7-bisphosphate => Sedoheptulose 7-phosphate. Sedoheptulose 1,7-bisphosphate + H2O <=> Sedoheptulose 7-phosphate + Orthophosphate (R01845, EC 3.1.3.11, 3.1.3.37). Catalysed by fructose-1,6-bisphosphatase II / sedoheptulose-1,7-bisphosphatase: glpX.
  alpha-D-Glucose => alpha-D-Glucose 6-phosphate. ATP + alpha-D-Glucose <=> ADP + alpha-D-Glucose 6-phosphate (R01786, EC 2.7.1.2). Catalysed by glucokinase: glk (FKQ52_02680).
  3-Phospho-D-glycerate <=> 2-Phospho-D-glycerate. 2-Phospho-D-glycerate <=> 3-Phospho-D-glycerate (R01518, EC 5.4.2.11). Catalysed by 2,3-bisphosphoglycerate-dependent phosphoglycerate mutase: gpmA (FKQ52_01895).
  Phosphoenolpyruvate => Pyruvate. ATP + Pyruvate <=> ADP + Phosphoenolpyruvate (R00200, EC 2.7.1.40). Catalysed by pyruvate kinase: pyk (FKQ52_04870).
  beta-D-Glucose 6-phosphate => D-Glucono-1,5-lactone 6-phosphate. beta-D-Glucose 6-phosphate + NAD+ <=> D-Glucono-1,5-lactone 6-phosphate + NADH + H+ (R10907, EC 1.1.1.363). Catalysed by glucose-6-phosphate 1-dehydrogenase: zwf.
  Acetate => Acetyl-CoA. ATP + Acetate + CoA <=> AMP + Diphosphate + Acetyl-CoA (R00235, EC 6.2.1.1). Catalysed by acetyl-CoA synthetase: acs (FKQ52_03065), acs (FKQ52_05340).
  10-Formyltetrahydrofolate => 5,10-Methenyltetrahydrofolate. 5,10-Methenyltetrahydrofolate + H2O <=> 10-Formyltetrahydrofolate + H+ (R01655, EC 3.5.4.9). Catalysed by methylenetetrahydrofolate dehydrogenase (NADP+) / methenyltetrahydrofolate cyclohydrolase: folD (FKQ52_09710).
  5,10-Methenyltetrahydrofolate => 5,10-Methylenetetrahydrofolate. 5,10-Methylenetetrahydrofolate + NADP+ <=> 5,10-Methenyltetrahydrofolate + NADPH (R01220, EC 1.5.1.5). Catalysed by methylenetetrahydrofolate dehydrogenase (NADP+) / methenyltetrahydrofolate cyclohydrolase: folD.
  5,10-Methylenetetrahydrofolate => 5-Methyltetrahydrofolate. 5-Methyltetrahydrofolate + NAD+ <=> 5,10-Methylenetetrahydrofolate + NADH + H+ (R07168, EC 1.5.1.54). Catalysed by methylenetetrahydrofolate reductase (NADH): metF (FKQ52_06470).
  3-Oxopropanoate => Acetyl-CoA. 3-Oxopropanoate + CoA + NAD+ <=> Acetyl-CoA + CO2 + NADH + H+ (R00705, EC 1.2.1.18, 1.2.1.27). Catalysed by malonate-semialdehyde dehydrogenase (acetylating) / methylmalonate-semialdehyde dehydrogenase: FKQ52_15565.
  3-Oxopropanoate => Acetyl-CoA. 3-Oxopropanoate + CoA + NADP+ <=> Acetyl-CoA + CO2 + NADPH + H+ (R00706, EC 1.2.1.18). Catalysed by malonate-semialdehyde dehydrogenase (acetylating) / methylmalonate-semialdehyde dehydrogenase: FKQ52_15565.
  3-Phosphonooxypyruvate => O-Phospho-L-serine. O-Phospho-L-serine + 2-Oxoglutarate <=> 3-Phosphonooxypyruvate + L-Glutamate (R04173, EC 2.6.1.52). Catalysed by phosphoserine aminotransferase: FKQ52_04020.
  O-Acetyl-L-serine + Hydrogen sulfide => L-Cysteine. O-Acetyl-L-serine + Hydrogen sulfide <=> L-Cysteine + Acetate (R00897, EC 2.5.1.47). Catalysed by cysteine synthase: cysK (FKQ52_03920).
  Pyruvate => Acetyl-CoA. Pyruvate + CoA + NAD+ <=> Acetyl-CoA + CO2 + NADH + H+ (R00209, EC 1.2.1.104). Catalysed by pyruvate dehydrogenase E1 component subunit alpha: pdhA (FKQ52_07485); dihydrolipoyl dehydrogenase: lpdA.
  (S)-3-Hydroxybutanoyl-CoA <=> Acetoacetyl-CoA. (S)-3-Hydroxybutanoyl-CoA + NADP+ <=> Acetoacetyl-CoA + NADPH + H+ (R01976, EC 1.1.1.157). Catalysed by 3-hydroxybutyryl-CoA dehydrogenase: FKQ52_01590.
  2-Oxoglutarate => Succinyl-CoA. 2-Oxoglutarate + CoA + NAD+ <=> Succinyl-CoA + CO2 + NADH + H+ (R08549, EC 1.2.1.105). Catalysed by dihydrolipoyl dehydrogenase: lpdA; 2-oxoglutarate dehydrogenase E2 component (dihydrolipoamide succinyltransferase): odhB.
  Formaldehyde => Formate. S-Formylglutathione + H2O <=> Formate + Glutathione (R00527, EC 3.1.2.12). Catalysed by S-formylglutathione hydrolase: fghA (FKQ52_03790).

[Modules complete in this genome]
  Cysteine biosynthesis, serine => cysteine (M00021)
  Citrate cycle, first carbon oxidation, oxaloacetate => 2-oxoglutarate (M00010)
  Citrate cycle, second carbon oxidation, 2-oxoglutarate => oxaloacetate (M00011)
  Glyoxylate cycle (M00012)
  Glycolysis, core module involving three-carbon compounds (M00002)
  Pentose phosphate pathway, non-oxidative phase, fructose-6P => ribose-5P (M00007)
  Entner-Doudoroff pathway, glucose-6P => glyceraldehyde-3P + pyruvate (M00008)
  Methylcitrate cycle (M00982)
